Ascorbate and aldarate metabolism - Methylomonas sp. UP202
KEGG pathway meup00053
Organism: Methylomonas sp. UP202 (Prokaryotes > Bacteria > other Gammaproteobacteria > Methylomonas)
Projected from a reference pathway through KEGG orthologs, so not all of it need apply to this organism.
Only part of this genome's gene assignments is listed here.
Class: Metabolism > Carbohydrate metabolism

UDP-GlcA/GalA biosynthesis, UDP-Glc => UDP-GlcA => UDP-GalA (module M00999, complete in this genome)
1) UDP-glucose => UDP-glucuronate. UDP-glucose + H2O + 2 NAD+ <=> UDP-glucuronate + 2 NADH + 2 H+ (R00286, EC 1.1.1.22). Catalysed by UDPglucose 6-dehydrogenase: QC632_23130.
2) UDP-glucuronate <=> UDP-D-galacturonate (R01385, EC 5.1.3.6). Catalysed by UDP-glucuronate 4-epimerase: QC632_12335.

Further reactions
  L-Gulonate <=> L-Gulono-1,4-lactone. L-Gulono-1,4-lactone + H2O <=> L-Gulonate (R02933, EC 3.1.1.17). Catalysed by gluconolactonase: QC632_07545.

Modules complete in this genome
  UDP-GlcA/GalA biosynthesis, UDP-Glc => UDP-GlcA => UDP-GalA (M00999)
